487.517 (emmamglass/PATHGENN): Riboflavin metabolism
Organism: Neisseria meningitidis
10 reactions and 9 genes.
The model file names no subsystems; reactions are grouped by the subsystem or pathway that their identifiers have in BiGG, VMH, KEGG or MetaCyc, so a group may be only a fragment of its pathway.
Identifiers like nme:NMB1254 are KEGG genes, often of other species, which seem to stand in for this genome's matching genes.

1. GTP 7,8-8,9-dihydrolase (diphosphate-forming), EC 3.5.4.25
   3 H2O + GTP => 2,5-Diamino-6-(5'-phosphoribosylamino)-4-pyrimidineone + PPi + Formate + 3 H+  (cytosol)
   Genes: nme:NMB1254 or nmw:NMAA_0968

2. 2,5-Diamino-6-hydroxy-4-(5-phosphoribosylamino)-pyrimidine 2-aminohydrolase, EC 3.5.4.26
   H2O + H+ + 2,5-Diamino-6-(5'-phosphoribosylamino)-4-pyrimidineone => 5-Amino-6--5-phosphoribosylaminouracil + NH3  (cytosol)
   Genes: nma:NMA0644

3. 5-Amino-6-(5-Phosphoribitylamino)Uracil:Nadp+ 1'-Oxidoreductase, EC 1.1.1.193
   NADP + 5-Amino-6--5-phosphoribitylaminouracil <=> NADPH + H+ + 5-Amino-6--5-phosphoribosylaminouracil  (cytosol)
   Genes: nma:NMA0644

4. 5-amino-6-(5-phosphoribitylamino)uracil phosphatase, EC 3.1.3.-, 3.1.3.104
   5-Amino-6--5-phosphoribitylaminouracil + H2O => 4--1-D-Ribitylamino-5-aminouracil + Phosphate  (cytosol)
   Genes: erm:EYR00_04730 or pnp:IJ22_02920

5. 5-amino-6-(D-ribitylamino)uracil butanedionetransferase, EC 2.5.1.78
   4--1-D-Ribitylamino-5-aminouracil + 3-4-dihydroxy-2-butanone4-phosphate => 2 H2O + Phosphate + H+ + 6-7-Dimethyl-8--1-D-ribityllumazine  (cytosol)
   Genes: nme:NMB0684

6. 6,7-Dimethyl-8-(1-D-ribityl)lumazine:6,7-dimethyl-8-(1-D-ribityl), EC 2.5.1.9
   2 6-7-Dimethyl-8--1-D-ribityllumazine + H+ => Riboflavin + 4--1-D-Ribitylamino-5-aminouracil  (cytosol)
   Genes: nmw:NMAA_0960

7. ATP:riboflavin 5'-phosphotransferase, EC 2.7.1.26
   ATP + Riboflavin <=> ADP + FMN  (cytosol)
   Genes: sbr:SY1_23010 or nmx:NMA510612_0690

8. ATP:FMN adenylyltransferase, EC 2.7.7.2
   ATP + FMN => PPi + FAD  (cytosol)
   Genes: sbr:SY1_23010 or nmx:NMA510612_0690

9. Fmn Hydrolase, EC 3.1.3.-, 3.1.3.102, 3.1.3.2
   H2O + FMN => Phosphate + H+ + Riboflavin  (cytosol)
   Genes: erm:EYR00_04730

10. 3,4-Dihydroxy-2-butanone 4-phosphate synthase, EC 4.1.99.12
   D-Ribulose5-phosphate => 3-4-dihydroxy-2-butanone4-phosphate + Formate + H+  (cytosol)
   Genes: nmw:NMAA_0968

Genes: sbr:SY1_23010, nmx:NMA510612_0690, nme:NMB1254, nmw:NMAA_0968, erm:EYR00_04730, pnp:IJ22_02920, nmw:NMAA_0960, nme:NMB0684, nma:NMA0644